heat_YPD_2 (sysyboom/iCNG99): Purine metabolism
Organism: an organism or community that the file does not name
95 reactions.
The model file names no subsystems; reactions are grouped by the subsystem or pathway that their identifiers have in BiGG, VMH, KEGG or MetaCyc, so a group may be only a fragment of its pathway.

- H2O + AMP -> IMP + NH3 in the cytosol. AMP aminohydrolase, no gene assigned.
- IMP + H2O -> Phosphate + Inosine in the cytosol. Inosine 5'-monophosphate phosphohydrolase, no gene assigned.
- L-Aspartate + IMP + GTP -> Phosphate + Adenylosuccinate + 2 H+ + GDP in the cytosol. IMP:L-aspartate ligase (GDP-forming), no gene assigned.
- Adenylosuccinate -> Fumarate + AMP in the cytosol. N6-(1,2-Dicarboxyethyl)AMP AMP-lyase, no gene assigned.
- IMP + H2O + H+ -> FAICAR in the cytosol. IMP 1,2-hydrolase (decyclizing), no gene assigned.
- NAD + IMP + H2O -> XMP + NADH + H+ in the cytosol. IMP:NAD+ oxidoreductase, no gene assigned.
- XMP + H2O -> Xanthosine + Phosphate in the cytosol. Xanthosine 5'-phosphate phosphohydrolase, no gene assigned.
- XMP + ATP + NH3 -> 2 H+ + GMP + PPi + AMP in the cytosol. Xanthosine-5'-phosphate:ammonia ligase (AMP-forming), no gene assigned.
- H2O + GMP -> Phosphate + Guanosine in the cytosol. Guanosine 5'-monophosphate phosphohydrolase, no gene assigned.
- GMP + ATP -> GDP + ADP in the cytosol. ATP:(d)GMP phosphotransferase, no gene assigned.
- XMP + L-Glutamine + H2O + ATP -> L-Glutamate + H+ + GMP + PPi + AMP in the cytosol. Xanthosine-5'-phosphate:L-glutamine amido-ligase (AMP-forming), no gene assigned.
- L-Glutamate + PPi + 5-Phosphoribosylamine -> L-Glutamine + H2O + H+ + PRPP in the cytosol. 5-Phosphoribosylamine:pyrophosphate phosphoribosyltransferase, no gene assigned.
- HYXN + PRPP -> IMP + PPi in the cytosol. IMP:pyrophosphate phosphoribosyltransferase, no gene assigned.
- Guanine + PRPP -> GMP + PPi in the cytosol. GMP:pyrophosphate phosphoribosyltransferase, no gene assigned.
- XAN + PRPP -> XMP + PPi in the cytosol. XMP:pyrophosphate phosphoribosyltransferase, no gene assigned.
- Adenine + PRPP -> PPi + AMP in the cytosol. AMP:pyrophosphate phosphoribosyltransferase, no gene assigned.
- PRPP + C04051 -> PPi + AICAR in the cytosol. 1-(5'-Phosphoribosyl)-5-amino-4-imidazolecarboxamide:pyrophosphate, no gene assigned.
- 10-Formyltetrahydrofolate + AICAR -> Tetrahydrofolate + FAICAR in the cytosol. 10-Formyltetrahydrofolate:5'-phosphoribosyl-5-amino-4-, no gene assigned.
- H2O + AMP -> IMP + NH3 in the nucleus. AMP aminohydrolase, no gene assigned.
- H2O + cAMP -> H+ + AMP in the nucleus. Adenosine 3',5'-phosphate 5'-nucleotidohydrolase, no gene assigned.
- H2O + cGMP -> H+ + GMP in the nucleus. Guanosine 3',5'-cyclic phosphate 5'-nucleotidohydrolase, no gene assigned.
- H2O + cAMP -> H+ + AMP in the compartment p. Adenosine 3',5'-phosphate 5'-nucleotidohydrolase, no gene assigned.
- H2O + cGMP -> H+ + GMP in the compartment p. Guanosine 3',5'-cyclic phosphate 5'-nucleotidohydrolase, no gene assigned.
- H2O + AMP -> Phosphate + Adenosine in the cytosol. Adenosine 5'-monophosphate phosphohydrolase, no gene assigned.
- ATP + Adenosine -> H+ + AMP + ADP in the cytosol. ATP:adenosine 5'-phosphotransferase, no gene assigned.
- H2O + Guanine -> XAN + NH3 in the cytosol. Guanine aminohydrolase, no gene assigned.
- Glycine + ATP + 5-Phosphoribosylamine -> Phosphate + 2 H+ + ADP + GAR in the cytosol. 5-Phospho-D-ribosylamine:glycine ligase (ADP-forming), no gene assigned.
- GAR + 10-Formyltetrahydrofolate -> Tetrahydrofolate + 2 H+ + N-Formyl-GAR in the cytosol. 10-Formyltetrahydrofolate:5'-phosphoribosylglycinamide, no gene assigned.
- H+ + ATP + 5'-Phosphoribosylformylglycinamidine -> Phosphate + AIR + ADP in the cytosol. 2-(Formamido)-N1-(5-phosphoribosyl)acetamidine cyclo-ligase, no gene assigned.
- H+ + dAMP + ATP -> dADP + ADP in the cytosol. ATP:AMP phosphotransferase, no gene assigned.
- dADP + ATP -> dATP + ADP in the cytosol. ATP:nucleoside-diphosphate phosphatransferase, no gene assigned.
- Pyruvate + dATP -> Phosphoenolpyruvate + H+ + dADP in the cytosol. dATP:pyruvate O2-phosphotransferase, no gene assigned.
- Phosphoenolpyruvate + 2 H+ + GDP -> Pyruvate + GTP in the cytosol. GTP:pyruvate O2-phosphotransferase, no gene assigned.
- Phosphoenolpyruvate + H+ + dGDP -> Pyruvate + dGTP in the cytosol. dATP:pyruvate O2-phosphotransferase, no gene assigned.
- H+ + dAMP + ATP -> dADP + ADP in the mitochondrion. ATP:AMP phosphotransferase, no gene assigned.
- dADP + ATP -> dATP + ADP in the mitochondrion. ATP:nucleoside-diphosphate phosphatransferase, no gene assigned.
- H+ + dAMP + ATP -> dADP + ADP in the nucleus. ATP:AMP phosphotransferase, no gene assigned.
- H+ + ATP + AMP -> 2 ADP in the cytosol. ATP:AMP phosphotransferase, no gene assigned.
- H+ + ATP + AMP -> 2 ADP in the nucleus. ATP:AMP phosphotransferase, no gene assigned.
- ATP + ADP -> AppppA + Phosphate + H+ in the mitochondrion. ADP:ATP adenylyltransferase, no gene assigned.
- ATP + APS -> Sulfate + AppppA + H+ in the mitochondrion. APS:ATP adenylyltransferase, no gene assigned.
- H+ + GDP + ATP -> GTP + ADP in the cytosol. ATP:nucleoside-diphosphate phosphatransferase, no gene assigned.
- dIDP + ATP -> dITP + ADP in the cytosol. ATP:nucleoside-diphosphate phosphatransferase, no gene assigned.
- H2O + dITP -> 2 H+ + PPi + dIMP in the cytosol. 2'-Deoxyinosine-5'-triphosphate pyrophosphohydrolase, no gene assigned.
- H+ + GDP + ATP -> GTP + ADP in the mitochondrion. ATP:nucleoside-diphosphate phosphatransferase, no gene assigned.
- IDP + ATP -> ITP + ADP in the mitochondrion. ATP:nucleoside-diphosphate phosphatransferase, no gene assigned.
- dGDP + ATP -> dGTP + ADP in the mitochondrion. ATP:nucleoside-diphosphate phosphatransferase, no gene assigned.
- dIDP + ATP -> dITP + ADP in the mitochondrion. ATP:nucleoside-diphosphate phosphatransferase, no gene assigned.
- H2O + Guanosine 5'-triphosphate,3'-diphosphate -> Phosphate + H+ + Guanosine 3',5'-bis(diphosphate) in the Golgi apparatus. Guanosine 3'-diphosphate 5'-triphosphate 5'-phosphohydrolase, no gene assigned.
- Urate + O2 + H2O -> H2O2 + 5-Hydroxyisourate in the cytosol. Urate:oxygen oxidoreductase, no gene assigned.
- H2O + 5-Hydroxyisourate -> 2 H+ + 5-Hydroxy-2-oxo-4-ureido-2,5-dihydro-1H-imidazole-5-carboxylate in the cytosol. 5-Hydroxyisourate amidohydrolase, no gene assigned.
- Sulfate + ATP -> PPi + APS in the cytosol. ATP:sulfate adenylyltransferase, no gene assigned.
- ATP + APS -> H+ + ADP + 3-phosphoadenylylsulfate in the cytosol. ATP:adenylylsulfate 3'-phosphotransferase, no gene assigned.
- H2O + ADP -> Phosphate + 2 H+ + AMP in the cytosol. ATP pyrophosphohydrolase, no gene assigned.
- H2O + GDP -> Phosphate + H+ + GMP in the cytosol. GDP phosphohydrolase, no gene assigned.
- H2O + GTP -> Phosphate + 2 H+ + GDP in the cytosol. GTP phosphohydrolase (vesicle-releasing), no gene assigned.
- ATP -> H+ + PPi + cAMP in the cytosol. ATP pyrophosphate-lyase (cyclizing), no gene assigned.
- H2O + cAMP -> H+ + AMP in the cytosol. Adenosine 3',5'-phosphate 5'-nucleotidohydrolase, no gene assigned.
- GTP -> H+ + PPi + cGMP in the cytosol. GTP pyrophosphate-lyase (cyclizing), no gene assigned.
- H2O + cGMP -> H+ + GMP in the cytosol. Guanosine 3',5'-cyclic phosphate 5'-nucleotidohydrolase, no gene assigned.
- ApppA + H2O -> H+ + AMP + ADP in the cytosol. P1,P3-Bis(5'-adenosyl) triphosphate adenylohydrolase, no gene assigned.
- ApppA + H2O -> H+ + AMP + ADP in the mitochondrion. P1,P3-Bis(5'-adenosyl) triphosphate adenylohydrolase, no gene assigned.
- ApppA + H2O -> H+ + AMP + ADP in the nucleus. P1,P3-Bis(5'-adenosyl) triphosphate adenylohydrolase, no gene assigned.
- H2O + ATP -> 2 H+ + PPi + AMP in the cytosol. ATP pyrophosphohydrolase, no gene assigned.
- H2O + GTP -> 2 H+ + GMP + PPi in the cytosol. Guanosine 5'-triphosphate pyrophosphohydrolase, no gene assigned.
- H2O + ATP -> 2 H+ + PPi + AMP in the nucleus. ATP pyrophosphohydrolase, no gene assigned.
- H2O + GTP -> 2 H+ + GMP + PPi in the nucleus. Guanosine 5'-triphosphate pyrophosphohydrolase, no gene assigned.
- H2O + ADPribose -> 2 H+ + ribose-5-phosphate + AMP in the cytosol. ADPribose ribophosphohydrolase, no gene assigned.
- H2O + ADPribose -> 2 H+ + ribose-5-phosphate + AMP in the nucleus. ADPribose ribophosphohydrolase, no gene assigned.
- GAR + 10-Formyltetrahydrofolate -> Tetrahydrofolate + 2 H+ + N-Formyl-GAR in the mitochondrion. 10-Formyltetrahydrofolate:5'-phosphoribosylglycinamide, no gene assigned.
- L-Glutamine + H2O + ATP + N-Formyl-GAR -> Phosphate + L-Glutamate + ADP + 5'-Phosphoribosylformylglycinamidine in the mitochondrion. 5'-Phosphoribosylformylglycinamide:L-glutamine amido-ligase, no gene assigned.
- trdrd + ADP -> trdox + H2O + dADP in the cytosol. Ribonucleotide reductase: ADP, no gene assigned.
- trdrd + H+ + GDP -> trdox + H2O + dGDP in the cytosol. Ribonucleotide reductase: GDP, no gene assigned.
- dGDP + ATP -> dGTP + ADP in the cytosol. ATP:nucleoside-diphosphate phosphatransferase, no gene assigned.
- 2 H+ + 5'-Phosphoribosyl-4-carboxy-5-aminoimidazole -> CO2 + AIR in the cytosol. 1-(5-Phospho-D-ribosyl)-5-amino-4-imidazolecarboxylate carboxy-lyase, no gene assigned.
- 2 H+ + 5'-Phosphoribosyl-4-carboxy-5-aminoimidazole -> CO2 + AIR in the mitochondrion. 1-(5-Phospho-D-ribosyl)-5-amino-4-imidazolecarboxylate carboxy-lyase, no gene assigned.
- H+ + dGMP + ATP -> dGDP + ADP in the cytosol. ATP:(d)GMP phosphotransferase, no gene assigned.
- H2O + dGMP -> Phosphate + Deoxyguanosine in the cytosol. 2'-Deoxyguanosine 5'-monophosphate phosphohydrolase, no gene assigned.
- H2O + dAMP -> Phosphate + Deoxyadenosine in the cytosol. 2'-Deoxyadenosine 5'-monophosphate phosphohydrolase, no gene assigned.
- H2O + dGMP -> Phosphate + Deoxyguanosine in the nucleus. 2'-Deoxyguanosine 5'-monophosphate phosphohydrolase, no gene assigned.
- H2O + dAMP -> Phosphate + Deoxyadenosine in the nucleus. 2'-Deoxyadenosine 5'-monophosphate phosphohydrolase, no gene assigned.
- H2O + Guanosine 3',5'-bis(diphosphate) -> H+ + GDP + PPi in the cytosol. Guanosine-3',5'-bis(diphosphate) 3'-pyrophosphohydrolase, no gene assigned.
- H2O + (S)-(+)-allantoin -> Allantoate in the cytosol. (S)(+)-Allantoin amidohydrolase, no gene assigned.
- H2O + Allantoate -> Urea + Ureidoglycolate in the cytosol. Allantoate amidinohydrolase, no gene assigned.
- Urea + H2O + 2 H+ -> CO2 + 2 NH3 in the cytosol. Urea amidohydrolase, no gene assigned.
- Ureidoglycolate -> Urea + Glyoxalate in the cytosol. (-)-Ureidoglycolate urea-lyase, no gene assigned.
- H2O + 2 H+ + Ureidoglycolate -> Glyoxalate + CO2 + 2 NH3 in the cytosol. Ureidoglycolate amidohydrolase (decarboxylating), no gene assigned.
- H2O + 2 H+ + Allantoate -> CO2 + NH3 + Ureidoglycine in the cytosol. allantoate amidinohydrolase (decarboxylating), no gene assigned.
- XTP + H2O -> XMP + 2 H+ + PPi in the cytosol. XTP pyrophosphohydrolase, no gene assigned.
- L-Aspartate + ATP + 5'-Phosphoribosyl-4-carboxy-5-aminoimidazole -> Phosphate + 2 H+ + ADP + SAICAR in the cytosol. 1-(5-Phosphoribosyl)-5-amino-4-carboxyimidazole:L-aspartate ligase, no gene assigned.
- H+ + SAICAR -> Fumarate + AICAR in the cytosol. 1-(5'-Phosphoribosyl)-5-amino-4-(N-succinocarboxamide)-imidazole, no gene assigned.
- IDP + ATP -> ITP + ADP in the cytosol. ATP:nucleoside-diphosphate phosphatransferase, no gene assigned.
- ITP + H2O -> Phosphate + IDP + H+ in the cytosol. ITP diphosphohydrolase, no gene assigned.
- IDP + H2O -> Phosphate + IMP + 2 H+ in the cytosol. IDP diphosphohydrolase, no gene assigned.
- ITP + H2O -> IMP + 2 H+ + PPi in the cytosol. Inosine 5'-triphosphate pyrophosphohydrolase, no gene assigned.